Vitamin B2 metabolism in Lachnoclostridium nov ERR2221158
Subsystem of AGORA2 Lachnoclostridium nov ERR2221158, a genome-scale metabolic model of Lachnoclostridium nov ERR2221158, version 2.01. It holds 10 reactions and 10 genes.
Reactions are grouped by the subsystem they have in other AGORA2 strains.

- D-ribulose 5-phosphate(2-) → 3,4-dihydroxy-2-butanone 4-phosphate + Formate + H+ in the cytoplasm. 3,4-Dihydroxy-2-butanone-4-phosphate synthase (EC 4.1.99.12), encoded by ERR2221158.contigs.RAST.CDS.552 and ERR2221158.contigs.RAST.CDS.552.
- 4-(1-D-Ribitylamino)-5-aminouracil + 3,4-dihydroxy-2-butanone 4-phosphate → 6,7-Dimethyl-8-(1-D-ribityl)lumazine + 2 H2O + phosphate in the cytoplasm. riboflavin synthase (EC 2.5.1.9), encoded by ERR2221158.contigs.RAST.CDS.553.
- 2 6,7-Dimethyl-8-(1-D-ribityl)lumazine → 4-(1-D-Ribitylamino)-5-aminouracil + Riboflavin in the cytoplasm. riboflavin synthase (EC 2.5.1.9), encoded by ERR2221158.contigs.RAST.CDS.551.
- ATP + Riboflavin → ADP + FMN + H+ in the cytoplasm. Riboflavin Kinase (EC 2.7.1.26), encoded by ERR2221158.contigs.RAST.CDS.3895 and ERR2221158.contigs.RAST.CDS.3895.
- ATP + FMN + H+ → FAD + Diphosphate in the cytoplasm. FMN Adenylyltransferase (EC 2.7.7.2), encoded by ERR2221158.contigs.RAST.CDS.3895 and ERR2221158.contigs.RAST.CDS.3895.
- GTP + 3 H2O → 2,5-Diamino-6-hydroxy-4-(5-phosphoribosylamino)-pyrimidine + Formate + 2 H+ + Diphosphate in the cytoplasm. GTP cyclohydrolase II (EC 3.5.4.25), encoded by ERR2221158.contigs.RAST.CDS.552.
- 2,5-Diamino-6-hydroxy-4-(5-phosphoribosylamino)-pyrimidine + H2O + H+ → 5-Amino-6-(5-phosphoribosylamino)uracil + Ammonium in the cytoplasm. diaminohydroxyphosphoribosylaminopyrimidine deaminase (EC 3.5.4.26), encoded by ERR2221158.contigs.RAST.CDS.550 and ERR2221158.contigs.RAST.CDS.550.
- 5-Amino-6-(5-phosphoribosylamino)uracil + H+ + NADPH → 5-Amino-6-(5-phosphoribitylamino)uracil + NADP+ in the cytoplasm. 5-amino-6-(5-phosphoribosylamino)uracil reductase (EC 1.1.1.193), encoded by ERR2221158.contigs.RAST.CDS.550.
- ATP + GTP → AMP + Guanosine 3-diphosphate 5-triphosphate + H+ in the cytoplasm. GTP diphosphokinase (EC 2.7.6.5), encoded by ERR2221158.contigs.RAST.CDS.2702 or ERR2221158.contigs.RAST.CDS.1479 or ERR2221158.contigs.RAST.CDS.632 or ERR2221158.contigs.RAST.CDS.1493.
- H2O + NMN → phosphate + N-Ribosylnicotinamide in the cytoplasm. 5-Nucleotidase (dTMP) (EC 3.1.3.35, 3.1.3.5, 3.1.3.89), encoded by ERR2221158.contigs.RAST.CDS.4575.